Pathway: Microbial metabolism in diverse environments - Candidatus Cytomitobacter primus
KEGG pathway cpri01120
Organism: Candidatus Cytomitobacter primus (Prokaryotes > Bacteria > Alphaproteobacteria > Cytomitobacter)
The steps and any description are KEGG's general ones. This genome's genes are matched to them by orthology.
Class: Pathway map

Pentose phosphate pathway, non-oxidative phase, fructose-6P => ribose-5P (module M00007, partly present):
1. D-Fructose 6-phosphate + D-Glyceraldehyde 3-phosphate <=> D-Erythrose 4-phosphate + D-Xylulose 5-phosphate (R01067, EC 2.2.1.1). Catalysed by transketolase: FZC34_02800.
2. D-Erythrose 4-phosphate + D-Fructose 6-phosphate <=> Sedoheptulose 7-phosphate + D-Glyceraldehyde 3-phosphate. Sedoheptulose 7-phosphate + D-Glyceraldehyde 3-phosphate <=> D-Erythrose 4-phosphate + D-Fructose 6-phosphate (R08575, EC 2.2.1.2). Catalysed by transaldolase: FZC34_01375.
3. Sedoheptulose 7-phosphate + D-Glyceraldehyde 3-phosphate <=> D-Ribose 5-phosphate + D-Xylulose 5-phosphate (R01641, EC 2.2.1.1). Catalysed by transketolase: FZC34_02800.
4. D-Xylulose 5-phosphate <=> D-Ribulose 5-phosphate. Reaction R01529. No gene is listed for this step.
5. D-Ribulose 5-phosphate <=> D-Ribose 5-phosphate. D-Ribose 5-phosphate <=> D-Ribulose 5-phosphate (R01056, EC 5.3.1.6). Catalysed by ribose 5-phosphate isomerase B: FZC34_01380.

Further reactions:
Acetyl-CoA <=> Malonyl-CoA. ATP + Acetyl-CoA + HCO3- <=> ADP + Orthophosphate + Malonyl-CoA (R00742, EC 6.4.1.2). Catalysed by acetyl-CoA carboxylase, biotin carboxylase subunit: FZC34_00885; acetyl-CoA carboxylase carboxyl transferase subunit alpha: FZC34_01365; acetyl-CoA carboxylase carboxyl transferase subunit beta: accD (FZC34_01960); acetyl-CoA carboxylase biotin carboxyl carrier protein: FZC34_00880.
D-Glyceraldehyde 3-phosphate <=> Glycerone phosphate (R01015, EC 5.3.1.1). Catalysed by triosephosphate isomerase (TIM): FZC34_01880.
Glycine <=> L-Serine. 5,10-Methylenetetrahydrofolate + Glycine + H2O <=> Tetrahydrofolate + L-Serine (R00945, EC 2.1.2.1). Catalysed by glycine hydroxymethyltransferase: FZC34_00520.
L-Aspartate <=> 4-Phospho-L-aspartate. ATP + L-Aspartate <=> ADP + 4-Phospho-L-aspartate (R00480, EC 2.7.2.4). Catalysed by aspartate kinase: FZC34_01175.
4-Phospho-L-aspartate <=> L-Aspartate 4-semialdehyde. L-Aspartate 4-semialdehyde + Orthophosphate + NADP+ <=> 4-Phospho-L-aspartate + NADPH + H+ (R02291, EC 1.2.1.11). Catalysed by aspartate-semialdehyde dehydrogenase: FZC34_02590.
(S)-Malate <=> Pyruvate + CO2. (S)-Malate + NADP+ <=> Pyruvate + CO2 + NADPH + H+ (R00216, EC 1.1.1.40). Catalysed by malate dehydrogenase (oxaloacetate-decarboxylating)(NADP+): FZC34_01505.
L-Glutamate <=> L-Glutamyl-tRNA(Glu). tRNA(Glu) + L-Glutamate + ATP <=> L-Glutamyl-tRNA(Glu) + Diphosphate + AMP (R05578, EC 6.1.1.17). Catalysed by glutamyl-tRNA synthetase: gltX (FZC34_00135), gltX (FZC34_00525).
L-Serine <=> 5,10-Methylenetetrahydromethanopterin. L-Serine + 5,6,7,8-Tetrahydromethanopterin <=> 5,10-Methylenetetrahydromethanopterin + Glycine + H2O (R09099, EC 2.1.2.1). Catalysed by glycine hydroxymethyltransferase: FZC34_00520.
L-Aspartate 4-semialdehyde <=> (2S,4S)-4-Hydroxy-2,3,4,5-tetrahydrodipicolinate. L-Aspartate 4-semialdehyde + Pyruvate <=> (2S,4S)-4-Hydroxy-2,3,4,5-tetrahydrodipicolinate + H2O (R10147, EC 4.3.3.7). Catalysed by 4-hydroxy-tetrahydrodipicolinate synthase: FZC34_00110.
N-Succinyl-LL-2,6-diaminoheptanedioate <=> LL-2,6-Diaminoheptanedioate. N-Succinyl-LL-2,6-diaminoheptanedioate + H2O <=> Succinate + LL-2,6-Diaminoheptanedioate (R02734, EC 3.5.1.18). Catalysed by succinyl-diaminopimelate desuccinylase: dapE (FZC34_01170).
LL-2,6-Diaminoheptanedioate <=> meso-2,6-Diaminoheptanedioate (R02735, EC 5.1.1.7). Catalysed by diaminopimelate epimerase: dapF (FZC34_01955).
D-Allose 6-phosphate <=> D-Allulose 6-phosphate (R09030, EC 5.3.1.6). Catalysed by ribose 5-phosphate isomerase B: FZC34_01380.
O-Phospho-L-serine <=> 3-Phosphonooxypyruvate. O-Phospho-L-serine + 2-Oxoglutarate <=> 3-Phosphonooxypyruvate + L-Glutamate (R04173, EC 2.6.1.52). Catalysed by phosphoserine aminotransferase: FZC34_01420.
2,3,4,5-Tetrahydrodipicolinate <=> (2S,4S)-4-Hydroxy-2,3,4,5-tetrahydrodipicolinate. 2,3,4,5-Tetrahydrodipicolinate + NAD+ + H2O <=> (2S,4S)-4-Hydroxy-2,3,4,5-tetrahydrodipicolinate + NADH + H+ (R04198, EC 1.17.1.8). Catalysed by 4-hydroxy-tetrahydrodipicolinate reductase: FZC34_02600.
2,3,4,5-Tetrahydrodipicolinate <=> (2S,4S)-4-Hydroxy-2,3,4,5-tetrahydrodipicolinate. 2,3,4,5-Tetrahydrodipicolinate + NADP+ + H2O <=> (2S,4S)-4-Hydroxy-2,3,4,5-tetrahydrodipicolinate + NADPH + H+ (R04199, EC 1.17.1.8). Catalysed by 4-hydroxy-tetrahydrodipicolinate reductase: FZC34_02600.
2,3,4,5-Tetrahydrodipicolinate <=> N-Succinyl-2-L-amino-6-oxoheptanedioate. Succinyl-CoA + 2,3,4,5-Tetrahydrodipicolinate + H2O <=> CoA + N-Succinyl-2-L-amino-6-oxoheptanedioate (R04365, EC 2.3.1.117). Catalysed by 2,3,4,5-tetrahydropyridine-2,6-dicarboxylate N-succinyltransferase: FZC34_01930.
